# Cardiolipin Biosynthesis CL(a-13:0/i-12:0/i-21:0/i-20:0)[rac] (PW445498)

Organism: Mus musculus
Category: Metabolic
Propagated by homology from PW381699

## Description
Cardiolipin (CL) is an important component of the inner mitochondrial membrane where it constitutes about 20% of the total lipid composition. It is essential for the optimal function of numerous enzymes that are involved in mitochondrial energy metabolism (Wikipedia). Cardiolipin biosynthesis occurs mainly in the mitochondria, but there also exists an alternative synthesis route for CDP-diacylglycerol that takes place in the endoplasmic reticulum. This second route may supplement this pathway. All membrane-localized enzymes are coloured dark green in the image. First, dihydroxyacetone phosphate (or glycerone phosphate) from glycolysis is used by the cytosolic enzyme glycerol-3-phosphate dehydrogenase [NAD(+)] to synthesize sn-glycerol 3-phosphate. Second, the mitochondrial outer membrane enzyme glycerol-3-phosphate acyltransferase esterifies an acyl-group to the sn-1 position of sn-glycerol 3-phosphate to form 1-acyl-sn-glycerol 3-phosphate (lysophosphatidic acid or LPA). Third, the enzyme 1-acyl-sn-glycerol-3-phosphate acyltransferase converts LPA into phosphatidic acid (PA or 1,2-diacyl-sn-glycerol 3-phosphate) by esterifying an acyl-group to the sn-2 position of the glycerol backbone. PA is then transferred to the inner mitochondrial membrane to continue cardiolipin synthesis. Fourth, magnesium-dependent phosphatidate cytidylyltransferase catalyzes the conversion of PA into CDP-diacylglycerol. Fifth, CDP-diacylglycerol--glycerol-3-phosphate 3-phosphatidyltransferase synthesizes phosphatidylglycerophosphate (PGP). Sixth, phosphatidylglycerophosphatase and protein-tyrosine phosphatase dephosphorylates PGP to form phosphatidylglycerol (PG). Last, cardiolipin synthase catalyzes the synthesis of cardiolipin by transferring a phosphatidyl group from a second CDP-diacylglycerol to PG. It requires a divalent metal cation cofactor.

## Reactions among these elements
1. Dihydroxyacetone phosphate + NADH => Glycerol 3-phosphate + NAD; enzyme: Glycerol-3-phosphate dehydrogenase [NAD(+)], cytoplasmic (Gpd1)
2. Anteisotridecanoyl-CoA + Glycerol 3-phosphate => Coenzyme A + LysoPA(a-13:0/0:0); enzyme: Glycerol-3-phosphate acyltransferase
3. LysoPA(a-13:0/0:0) + Isododecanoyl-CoA => PA(a-13:0/i-12:0) + Coenzyme A; enzyme: 1-Acyl-sn-glycerol-3-phosphate acyltransferase epsilon
4. Cytidine triphosphate + PA(a-13:0/i-12:0) => Pyrophosphate + CDP-DG(a-13:0/i-12:0); enzyme: Phosphatidate cytidylyltransferase 2
5. CDP-DG(a-13:0/i-12:0) + Glycerol 3-phosphate => PGP(a-13:0/i-12:0) + Cytidine monophosphate; enzyme: CDP-diacylglycerol--glycerol-3-phosphate 3-phosphatidyltransferase, mitochondrial

## Proteins
Glycerol-3-phosphate dehydrogenase [NAD(+)], cytoplasmic (Gpd1, P13707); Glycerol-3-phosphate dehydrogenase [NAD(+)], cytoplasmic (Gpd1, Q5DTS5); 1-Acyl-sn-glycerol-3-phosphate acyltransferase epsilon (Agpat5, Q9D1E8); 1-acyl-sn-glycerol-3-phosphate acyltransferase epsilon (Agpat5, Q8CGN6); Phosphatidate cytidylyltransferase 2 (Cds2, Q99L43); Phosphatidate cytidylyltransferase 2 (Cds2, Q6NSU1); CDP-diacylglycerol--glycerol-3-phosphate 3-phosphatidyltransferase, mitochondrial (Pgs1, Q8BHF7); CDP-diacylglycerol--glycerol-3-phosphate 3-phosphatidyltransferase, mitochondrial (Pgs1, Q8R4R7); Phosphatidylglycerophosphatase and protein-tyrosine phosphatase 1 (Ptpmt1, Q66GT5); Phosphatidylglycerophosphatase and protein-tyrosine phosphatase 1 (Ptpmt1, Q9D622); Glycerol-3-phosphate acyltransferase; Cardiolipin synthase

## Genes in the diagram
Gpam, Crls1

## Metabolites
Anteisotridecanoyl-CoA; CDP-DG(a-13:0/i-12:0); CDP-DG(i-21:0/i-20:0); Coenzyme A; Cytidine monophosphate; Cytidine triphosphate; Dihydroxyacetone phosphate; Glycerol 3-phosphate; Hydrogen Ion; Isododecanoyl-CoA; LysoPA(a-13:0/0:0); NAD; NADH; PA(a-13:0/i-12:0); PG(16:0/16:0); PGP(a-13:0/i-12:0); Phosphate; Pyrophosphate; Water